One subsystem of KBase model GCF_000012245.1, a genome-scale metabolic model of Pseudomonas syringae pv. syringae B728a: 36 reactions and 28 genes.
The model file names no subsystems; reactions are grouped by the subsystem or pathway that their identifiers have in BiGG, VMH, KEGG or MetaCyc, so a group may be only a fragment of its pathway.

reaction | equation | compartment | EC | gene rule | PMID
Butyryl-[acyl-carrier protein]:malonyl-CoA C-acyltransferase(decarboxylating, oxoacyl- and enoyl-reducing and thioester-hydrolysing) | NADPH + 2 H+ + But-2-enoyl-[acyl-carrier protein] → NADP + Butyryl-ACP | cytosol | 1.3.1.10 | Psyr_4922 | -
butyryl-[acyl-carrier protein]:malonyl-[acyl-carrier-protein] C-acyltransferase (decarboxylating) | Butyryl-ACP + Malonyl-acyl-carrierprotein- → CO2 + 3-Oxohexanoyl-[acp] + ACP | cytosol | 2.3.1.179, 2.3.1.180, 2.3.1.41 | (Psyr_3830 and Psyr_1649 and Psyr_3467) or Psyr_2019 | -
(3R)-3-Hydroxyhexanoyl-[acyl-carrier-protein]:NADP+ oxidoreductase | NADP + D-3-Hydroxyhexanoyl-[acp] ⇌ NADPH + 3-Oxohexanoyl-[acp] | cytosol | 1.1.1.100, 2.3.1.85, 2.3.1.86 | Psyr_3542 and Psyr_0644 and Psyr_3935 and Psyr_1647 and Psyr_4075 | -
[Acyl-carrier-protein] acetyltransferase | CoA + H+ + hexadecanoyl-acp ⇌ Palmitoyl-CoA + ACP | cytosol | - | Psyr_4311 and Psyr_0448 and Psyr_4312 and Psyr_1646 and Psyr_4313 and Psyr_1705 | -
Malonyl-CoA:[acyl-carrier-protein] S-malonyltransferase | H+ + Malonyl-CoA + ACP ⇌ CoA + Malonyl-acyl-carrierprotein- | cytosol | 2.3.1.39, 2.3.1.85, 2.3.1.86 | Psyr_4311 and Psyr_0448 and Psyr_4312 and Psyr_1646 and Psyr_4313 and Psyr_1705 | -
hexanoyl-[acyl-carrier protein]:malonyl-[acyl-carrier-protein] C-acyltransferase (decarboxylating) | H+ + Hexanoyl-ACP + Malonyl-acyl-carrierprotein- → CO2 + 3-oxooctanoyl-acp + ACP | cytosol | 2.3.1.179, 2.3.1.180, 2.3.1.41 | (Psyr_3830 and Psyr_1649 and Psyr_3467) or Psyr_2019 | -
(3R)-3-Hydroxyoctanoyl-[acyl-carrier-protein]:NADP+ oxidoreductase | NADP + (R)-3-Hydroxyoctanoyl-[acyl-carrier protein] ⇌ NADPH + H+ + 3-oxooctanoyl-acp | cytosol | 1.1.1.100, 2.3.1.85, 2.3.1.86 | Psyr_3542 and Psyr_0644 and Psyr_3935 and Psyr_1647 and Psyr_4075 | -
acetyl-CoA:[acyl-carrier-protein] S-acetyltransferase | Acetyl-CoA + ACP ⇌ CoA + Acetyl-ACP | cytosol | 2.3.1.179, 2.3.1.180, 2.3.1.38 | Psyr_3830 and Psyr_1649 and Psyr_3467 | -
Acyl-[acyl-carrier-protein]:malonyl-[acyl-carrier-protein] C-acyltransferase (decarboxylating) | Malonyl-acyl-carrierprotein- + Acetyl-ACP → CO2 + Acetoacetyl-ACP + ACP | cytosol | 2.3.1.179, 2.3.1.180, 2.3.1.41 | (Psyr_3830 and Psyr_1649 and Psyr_3467) or Psyr_2019 | -
(3R)-3-Hydroxybutanoyl-[acyl-carrier protein]:NADP+ oxidoreductase | NADP + (R)-3-Hydroxybutanoyl-[acyl-carrier protein] ⇌ NADPH + Acetoacetyl-ACP | cytosol | 1.1.1.100, 2.3.1.85, 2.3.1.86 | Psyr_3542 and Psyr_0644 and Psyr_3935 and Psyr_1647 and Psyr_4075 | -
fatty-acyl-ACP synthase (n-C14:0ACP), mitochondrial | H2O + 2 NADP + CO2 + Myristoyl-ACP + ACP → 2 NADPH + 2 H+ + Dodecanoyl-ACP + Malonyl-acyl-carrierprotein- | cytosol | - | - | -
dodecanoyl-[acyl-carrier-protein]:malonyl-[acyl-carrier-protein] C-acyltransferase (decarboxylating) | Dodecanoyl-ACP + Malonyl-acyl-carrierprotein- → CO2 + 3-oxotetradecanoyl-acp + ACP | cytosol | 2.3.1.179, 2.3.1.180, 2.3.1.41 | (Psyr_3830 and Psyr_1649 and Psyr_3467) or Psyr_2019 | -
(3R)-3-Hydroxytetradecanoyl-[acyl-carrier-protein]:NADP+ oxidoreductase | NADP + HMA ⇌ NADPH + 3-oxotetradecanoyl-acp | cytosol | 1.1.1.100, 2.3.1.85, 2.3.1.86 | Psyr_3542 and Psyr_0644 and Psyr_3935 and Psyr_1647 and Psyr_4075 | -
Decanoyl-[acyl-carrier protein]:malonyl-[acyl-carrier-protein] C-acyltransferase (decarboxylating) | Decanoyl-ACP + Malonyl-acyl-carrierprotein- → CO2 + 3-oxododecanoyl-acp + ACP | cytosol | 2.3.1.179, 2.3.1.180, 2.3.1.41 | (Psyr_3830 and Psyr_1649 and Psyr_3467) or Psyr_2019 | -
(3R)-3-Hydroxydodecanoyl-[acyl-carrier-protein]:NADP+ oxidoreductase | NADP + D-3-Hydroxydodecanoyl-[acp] ⇌ NADPH + 3-oxododecanoyl-acp | cytosol | 1.1.1.100, 2.3.1.85, 2.3.1.86 | Psyr_3542 and Psyr_0644 and Psyr_3935 and Psyr_1647 and Psyr_4075 | -
Tetradecanoyl-[acyl-carrier protein]:malonyl-[acyl-carrier-protein] C-acyltransferase (decarboxylating) | Myristoyl-ACP + Malonyl-acyl-carrierprotein- → CO2 + 3-oxohexadecanoyl-acp + ACP | cytosol | 2.3.1.179, 2.3.1.180, 2.3.1.41 | (Psyr_3830 and Psyr_1649 and Psyr_3467) or Psyr_2019 | -
(3R)-3-Hydroxypalmitoyl-[acyl-carrier-protein]:NADP+ oxidoreductase | NADP + R-3-hydroxypalmitoyl-acyl-carrierprotein- ⇌ NADPH + 3-oxohexadecanoyl-acp | cytosol | 1.1.1.100, 2.3.1.85, 2.3.1.86 | Psyr_3542 and Psyr_0644 and Psyr_3935 and Psyr_1647 and Psyr_4075 | -
Octanoyl-[acyl-carrier protein]:malonyl-[acyl-carrier-protein] C-acyltransferase (decarboxylating) | Octanoyl-ACP + Malonyl-acyl-carrierprotein- → CO2 + 3-oxodecanoyl-acp + ACP | cytosol | 2.3.1.179, 2.3.1.180, 2.3.1.41 | (Psyr_3830 and Psyr_1649 and Psyr_3467) or Psyr_2019 | -
(3R)-3-Hydroxydecanoyl-[acyl-carrier-protein]:NADP+ oxidoreductase | NADP + (R)-3-Hydroxydecanoyl-[acyl-carrier protein] ⇌ NADPH + H+ + 3-oxodecanoyl-acp | cytosol | 1.1.1.100, 2.3.1.85, 2.3.1.86 | Psyr_3542 and Psyr_0644 and Psyr_3935 and Psyr_1647 and Psyr_4075 | -
biotin-carboxyl-carrier-protein:carbon-dioxide ligase (ADP-forming) | ATP + H2CO3 + Holo-[carboxylase] ⇌ ADP + Phosphate + H+ + Carboxybiotin-carboxyl-carrier protein | cytosol | 6.3.4.14 | Psyr_4564 and Psyr_4400 and Psyr_4401 | -
Dodecanoyl-[acyl-carrier protein]:malonyl-CoA C-acyltransferase(decarboxylating, oxoacyl- and enoyl-reducing) | NADH + 2 H+ + (2E)-Dodecenoyl-[acp] → NAD + Dodecanoyl-ACP | cytosol | 1.3.1.9, 2.3.1.86 | Psyr_1754 | -
Tetradecanoyl-[acyl-carrier protein]:malonyl-CoA C-acyltransferase(decarboxylating, oxoacyl- and enoyl-reducing and thioester-hydrolysing) | NADPH + 2 H+ + (2E)-Tetradecenoyl-[acp] → NADP + Myristoyl-ACP | cytosol | 1.3.1.10, 2.3.1.85 | Psyr_4922 | -
Decanoyl-[acyl-carrier protein]:malonyl-CoA C-acyltransferase(decarboxylating, oxoacyl- and enoyl-reducing) | NADH + 2 H+ + (2E)-Decenoyl-[acp] → NAD + Decanoyl-ACP | cytosol | 1.3.1.9, 2.3.1.86 | Psyr_1754 | -
Decanoyl-[acyl-carrier protein]:malonyl-CoA C-acyltransferase(decarboxylating, oxoacyl- and enoyl-reducing and thioester-hydrolysing) | NADPH + 2 H+ + (2E)-Decenoyl-[acp] → NADP + Decanoyl-ACP | cytosol | 1.3.1.10, 2.3.1.85 | Psyr_4922 | -
Butyryl-[acyl-carrier protein]:malonyl-CoA C-acyltransferase(decarboxylating, oxoacyl- and enoyl-reducing) | NADH + 2 H+ + But-2-enoyl-[acyl-carrier protein] → NAD + Butyryl-ACP | cytosol | 1.3.1.9, 2.3.1.86 | Psyr_1754 | -
rxn07579 | NADH + H+ + (2E)-Octadecenoyl-[acp] ⇌ NAD + Stearoyl-[acyl-carrier protein] | cytosol | 1.3.1.-, 1.3.1.9 | Psyr_1754 | -
fatty-acid--CoA ligase (hexadecenoate), peroxisomal | ATP + CoA + hexadecenoate → PPi + AMP + Hexadecenoyl-CoA | cytosol | - | Psyr_3834 and Psyr_3836 and Psyr_0749 and Psyr_0332 and Psyr_1704 and Psyr_2608 and Psyr_1945 and Psyr_0331 | -
Hexanoyl-[acyl-carrier protein]:oxoacyl- and enoyl-reducing and thioester-hydrolysing) | NADPH + H+ + (2E)-Hexenoyl-[acp] → NADP + Hexanoyl-ACP | cytosol | 1.3.1.10, 1.3.1.39, 2.3.1.85 | Psyr_4922 | -
Octanoyl-[acyl-carrier protein]:malonyl-CoA C-acyltransferase(decarboxylating, oxoacyl- and enoyl-reducing) | NADH + H+ + (2E)-Octenoyl-[acp] → NAD + Octanoyl-ACP | cytosol | 1.3.1.9, 2.3.1.86 | Psyr_1754 | -
Palmitate:CoA ligase (AMP-forming) | ATP + CoA + Palmitate → PPi + AMP + H+ + Palmitoyl-CoA | cytosol | 6.2.1.3 | Psyr_3834 and Psyr_3836 and Psyr_0749 and Psyr_0332 and Psyr_1704 and Psyr_2608 and Psyr_1945 and Psyr_0331 | -
Hexadecanoyl-[acyl-carrier protein:malonyl-CoA C-acyltransferase(decarboxylating, oxoacyl- and enoyl-reducing and thioester-hydrolysing) | NADPH + H+ + (2E)-Hexadecenoyl-[acp] → NADP + hexadecanoyl-acp | cytosol | 1.3.1.10, 2.3.1.85 | Psyr_4922 | -
Dodecanoyl-[acyl-carrier protein]: malonyl-CoA C-acyltransferase(decarboxylating, oxoacyl- and enoyl-reducing and thioester-hydrolysing) | NADPH + 2 H+ + (2E)-Dodecenoyl-[acp] → NADP + Dodecanoyl-ACP | cytosol | 1.3.1.10, 1.3.1.39, 2.3.1.85 | Psyr_4922 | -
Hexadecanoyl-[acyl-carrier protein]:malonyl-CoA C-acyltransferase(decarboxylating, oxoacyl- and enoyl-reducing) | NADH + H+ + (2E)-Hexadecenoyl-[acp] → NAD + hexadecanoyl-acp | cytosol | 1.3.1.9, 2.3.1.86 | Psyr_1754 | -
Tetradecanoyl-[acyl-carrier protein]:malonyl-CoA C-acyltransferase(decarboxylating, oxoacyl- and enoyl-reducing) | NADH + 2 H+ + (2E)-Tetradecenoyl-[acp] → NAD + Myristoyl-ACP | cytosol | 1.3.1.9, 2.3.1.86 | Psyr_1754 | -
Octanoyl-[acyl-carrier protein]:malonyl-CoA C-acyltransferase(decarboxylating, oxoacyl- and enoyl-reducing and thioester-hydrolysing) | NADPH + H+ + (2E)-Octenoyl-[acp] → NADP + Octanoyl-ACP | cytosol | 1.3.1.10, 1.3.1.39, 2.3.1.85 | Psyr_4922 | -
Hexanoyl-[acyl-carrier protein]:malonyl-CoA C-acyltransferase(decarboxylating, oxoacyl- and enoyl-reducing) | NADH + H+ + (2E)-Hexenoyl-[acp] → NAD + Hexanoyl-ACP | cytosol | 1.3.1.9, 2.3.1.86 | Psyr_1754 | -

Genes: Psyr_4922, Psyr_3830, Psyr_1649, Psyr_3467, Psyr_2019, Psyr_4564, Psyr_4400, Psyr_4401, Psyr_1754, Psyr_4311, Psyr_0448, Psyr_4312, Psyr_1646, Psyr_4313, Psyr_1705, Psyr_3542, Psyr_0644, Psyr_3935, Psyr_1647, Psyr_4075, Psyr_3834, Psyr_3836, Psyr_0749, Psyr_0332, Psyr_1704, Psyr_2608, Psyr_1945, Psyr_0331

Subsystem: Fatty acid biosynthesis